filtered-Reactions.tbl (DriesClose/Validation-PaRMMoSaHN): TCA cycle VI (Helicobacter)
Organism: an organism or community that the file does not name
14 reactions and 2 genes.

1. citrate hydroxymutase, EC 4.2.1.3, 4.2.1.4
   Citrate ⇌ Isocitrate  (cytosol)
   Genes: MAHDIM_03775

2. Isocitrate:NADP+ oxidoreductase (decarboxylating), EC 1.1.1.42
   NADP + Isocitrate → CO2 + 2-Oxoglutarate + NADPH  (cytosol)
   Genes: MAHDIM_03780

3. Isocitrate:NADP+ oxidoreductase (decarboxylating), EC 1.1.1.42
   NADP + Isocitrate ⇌ H+ + NADPH + Oxalosuccinate  (cytosol)
   Genes: MAHDIM_03780

4. oxalosuccinate carboxy-lyase (2-oxoglutarate-forming), EC 1.1.1.42
   H+ + Oxalosuccinate → CO2 + 2-Oxoglutarate  (cytosol)
   Genes: MAHDIM_03780

5. Isocitrate:NADP+ oxidoreductase, EC 1.1.1.42
   NADP + D-threo-Isocitric acid ⇌ H+ + NADPH + Oxalosuccinate  (cytosol)
   Genes: MAHDIM_03780

6. Isocitrate:NADP+ oxidoreductase, EC 1.1.1.42
   NADP + D-erythro-Isocitric acid ⇌ H+ + NADPH + Oxalosuccinate  (cytosol)
   Genes: MAHDIM_03780

7. isocitrate hydro-lyase (cis-aconitate-forming), EC 4.2.1.3, 4.2.1.4
   Isocitrate ⇌ H2O + cis-Aconitate  (cytosol)
   Genes: MAHDIM_03775

8. citrate hydro-lyase (cis-aconitate-forming), EC 4.2.1.3, 4.2.1.4
   Citrate ⇌ H2O + cis-Aconitate  (cytosol)
   Genes: MAHDIM_03775

9. isocitrate hydro-lyase (cis-aconitate-forming), EC 4.2.1.3, 4.2.1.4
   D-threo-Isocitric acid ⇌ H2O + cis-Aconitate  (cytosol)
   Genes: MAHDIM_03775

10. isocitrate hydro-lyase (cis-aconitate-forming), EC 4.2.1.3, 4.2.1.4
   D-erythro-Isocitric acid ⇌ H2O + cis-Aconitate  (cytosol)
   Genes: MAHDIM_03775

11. citrate hydroxymutase, EC 4.2.1.3, 4.2.1.4
   Citrate ⇌ D-threo-Isocitric acid  (cytosol)
   Genes: MAHDIM_03775

12. Isocitrate:NADP+ oxidoreductase (decarboxylating), EC 1.1.1.42
   NADP + D-threo-Isocitric acid → CO2 + 2-Oxoglutarate + NADPH  (cytosol)
   Genes: MAHDIM_03780

13. citrate hydroxymutase, EC 4.2.1.3, 4.2.1.4
   Citrate ⇌ D-erythro-Isocitric acid  (cytosol)
   Genes: MAHDIM_03775

14. Isocitrate:NADP+ oxidoreductase (decarboxylating), EC 1.1.1.42
   NADP + D-erythro-Isocitric acid → CO2 + 2-Oxoglutarate + NADPH  (cytosol)
   Genes: MAHDIM_03780